Phospholipid Biosynthesis CL(14:0/16:1(9Z)/19:0cycw7/14:0) (SMP0602917)

Organism: Escherichia coli APEC O1
Category: Metabolite Pathway / Metabolic

Description:
Phospholipids are membrane components in E. coli. The major phospholipids of E. coli are phosphatidylethanolamine, phosphatidylglycerol, and cardiolipin. All phospholipids contain sn-glycerol-3-phosphate esterified with fatty acids at the sn-1 and sn-2 positions. The reaction starts from a glycerone phosphate (dihydroxyacetone phosphate) produced in glycolysis. The glycerone phosphate is transformed into an sn-glycerol 3-phosphate (glycerol 3 phosphate) by NADPH-driven glycerol-3-phosphate dehydrogenase. sn-Glycerol 3-phosphate is transformed to a 1-acyl-sn-glycerol 3-phosphate (lysophosphatidic acid). This can be achieved by an sn-glycerol-3-phosphate acyltransferase that interacts either with a long-chain acyl-CoA or with an acyl-[acp]. The 1-acyl-sn-glycerol 3-phosphate is transformed into a 1,2-diacyl-sn-glycerol 3-phosphate (phosphatidic acid) through a 1-acylglycerol-3-phosphate O-acyltransferase. This compound is then converted into a CPD-diacylglycerol through a CTP phosphatidate cytididyltransferase. CPD-diacylglycerol can be transformed either into an L-1-phosphatidylserine or an L-1-phosphatidylglycerol-phosphate through a phosphatidylserine synthase or a phosphatidylglycerophosphate synthase, respectively. The L-1-phosphatidylserine transforms into L-1-phosphatidylethanolamine through a phosphatidylserine decarboxylase. On the other hand, L-1-phosphatidylglycerol-phosphate gets transformed into an L-1-phosphatidyl-glycerol through a phosphatidylglycerophosphatase. These 2 products combine to produce a cardiolipin and an ethanolamine. The L-1 phosphatidyl-glycerol can also interact with cardiolipin synthase resulting in a glycerol and a cardiolipin.

References:
PMID 8041620, PMID 9278503, PMID 16738553, PMID 10074094, PMID 6251087, PMID 6997313, PMID 1557036, PMID 2995358, PMID 2002065, PMID 9205837, PMID 3042771, PMID 7610040, PMID 3003065, PMID 8195097, PMID 9097040, PMID 2846511, PMID 8940025